One subsystem of SRR9274755.asm1 (Gibbons-Lab/2021_microbiome_course_data), a genome-scale metabolic model of an organism or community that the file does not name: 122 reactions and 105 genes.
The model file names no subsystems; reactions are grouped by the subsystem or pathway that their identifiers have in BiGG, VMH, KEGG or MetaCyc, so a group may be only a fragment of its pathway.

reaction | equation | compartment | EC | gene rule | PMID
4-amino-4-deoxychorismate synthase | Chorismate + L-Glutamine → 4-amino-4-deoxychorismate + L-Glutamate | cytosol | 2.6.1.85 | k141_120_45 or k141_120_46 or k141_82_20 or (k141_120_45 and k141_120_46) or (k141_120_46 and k141_82_20) | -
4-aminobenzoate synthase | 4-amino-4-deoxychorismate → 4-Aminobenzoate + H+ + Pyruvate | cytosol | 4.1.3.38 | k141_120_46 or k141_82_20 | -
Dihydropteroate synthase | 4-Aminobenzoate + 6-hydroxymethyl-dihydropterin pyrophosphate → Dihydropteroate + Diphosphate | cytosol | 2.5.1.15 | k141_109_14 | -
Dihydrofolate synthase | ATP + Dihydropteroate + L-Glutamate → ADP + 7,8-Dihydrofolate + H+ + Phosphate | cytosol | 6.3.2.12, 6.3.2.17 | k141_111_100 | -
Dihydrofolate reductase | 7,8-Dihydrofolate + H+ + NADPH ⇌ NADP+ + 5,6,7,8-Tetrahydrofolate | cytosol | 1.5.1.3 | k141_29_97 or k141_29_98 or k141_56_32 | -
1-deoxy-D-xylulose 5-phosphate synthase | Glyceraldehyde 3-phosphate + H+ + Pyruvate → CO2 + 1-deoxy-D-xylulose 5-phosphate | cytosol | 2.2.1.7 | k141_112_193 or k141_57_24 | -
1-deoxy-D-xylulose reductoisomerase | 1-deoxy-D-xylulose 5-phosphate + H+ + NADPH → 2-C-methyl-D-erythritol 4-phosphate + NADP+ | cytosol | 1.1.1.267 | k141_101_40 | -
2-C-methyl-D-erythritol 4-phosphate cytidylyltransferase | 2-C-methyl-D-erythritol 4-phosphate + CTP + H+ → 4-(cytidine 5'-diphospho)-2-C-methyl-D-erythritol + Diphosphate | cytosol | 2.7.7.60 | k141_101_27 or k141_109_56 | -
4-(cytidine 5'-diphospho)-2-C-methyl-D-erythritol kinase | 4-(cytidine 5'-diphospho)-2-C-methyl-D-erythritol + ATP → 2-phospho-4-(cytidine 5'-diphospho)-2-C-methyl-D-erythritol + ADP + H+ | cytosol | 2.7.1.148 | k141_12_6 | -
2-C-methyl-D-erythritol 2,4-cyclodiphosphate synthase | 2-phospho-4-(cytidine 5'-diphospho)-2-C-methyl-D-erythritol → 2-C-methyl-D-erythritol 2,4-cyclodiphosphate + CMP | cytosol | 4.6.1.12 | k141_101_27 | -
2C-methyl-D-erythritol 2,4 cyclodiphosphate dehydratase | 2-C-methyl-D-erythritol 2,4-cyclodiphosphate + NADH → 1-hydroxy-2-methyl-2-(E)-butenyl 4-diphosphate + H2O + NAD+ | cytosol | - | k141_62_25 | -
1-hydroxy-2-methyl-2-(E)-butenyl 4-diphosphate reductase (dmpp) | 1-hydroxy-2-methyl-2-(E)-butenyl 4-diphosphate + H+ + NADH → Dimethylallyl diphosphate + H2O + NAD+ | cytosol | 1.17.1.2 | k141_29_84 or k141_77_28 | -
Dimethylallyltranstransferase | Dimethylallyl diphosphate + Isopentenyl diphosphate → Geranyl diphosphate + Diphosphate | cytosol | 2.5.1.1 | k141_29_87 or k141_45_38 | -
Geranyltranstransferase | Geranyl diphosphate + Isopentenyl diphosphate → Farnesyl diphosphate + Diphosphate | cytosol | 2.5.1.10 | k141_17_39 or k141_29_87 or k141_45_38 | -
Octaprenyl pyrophosphate synthase | Farnesyl diphosphate + 5 Isopentenyl diphosphate → All-trans-Octaprenyl diphosphate + 5 Diphosphate | cytosol | 2.5.1.90 | k141_45_38 | -
1,4-dihydroxy-2-naphthoate octaprenyltransferase | 1,4-Dihydroxy-2-naphthoate + All-trans-Octaprenyl diphosphate → 2-Demethylmenaquinone 8 + CO2 + H+ + Diphosphate | cytosol | - | - | -
Undecaprenyl diphosphate synthase | Farnesyl diphosphate + 8 Isopentenyl diphosphate + H+ → 8 Diphosphate + Undecaprenyl diphosphate | cytosol | 2.5.1.31 | k141_17_39 or (k141_17_39 and k141_45_38) | -
1-hydroxy-2-methyl-2-(E)-butenyl 4-diphosphate reductase (ipdp) | 1-hydroxy-2-methyl-2-(E)-butenyl 4-diphosphate + H+ + NADH → H2O + Isopentenyl diphosphate + NAD+ | cytosol | 1.17.1.2 | k141_77_28 | -
Pyridoxine 5'-phosphate synthase | 1-deoxy-D-xylulose 5-phosphate + NAD+ + O-Phospho-4-hydroxy-L-threonine → CO2 + 2 H2O + H+ + NADH + Pyridoxine 5'-phosphate + Phosphate | cytosol | - | k141_109_51 or k141_77_10 or (k141_109_51 and k141_77_10) | -
Pyridoxine 5'-phosphate oxidase | O2 + Pyridoxine 5'-phosphate → Hydrogen peroxide + Pyridoxal 5'-phosphate | cytosol | 1.4.3.5 | k141_101_70 | -
D-alanine transaminase | D-Alanine + Pyridoxal 5'-phosphate → Pyridoxamine 5'-phosphate + Pyruvate | cytosol | - | k141_57_1 or k141_81_30 | -
Pyridoxamine 5'-phosphate oxidase | H2O + O2 + Pyridoxamine 5'-phosphate → Hydrogen peroxide + Ammonium + Pyridoxal 5'-phosphate | cytosol | 1.4.3.5 | k141_101_70 | -
Alanine transaminase | L-Alanine + Pyridoxal 5'-phosphate → Pyridoxamine 5'-phosphate + Pyruvate | cytosol | - | k141_57_1 or k141_81_30 | -
Pyridoxal 5-phosphate phosphatase | H2O + Pyridoxal 5'-phosphate → Phosphate + Pyridoxal | cytosol | 3.1.3.74 | k141_30_52 | -
Pyridoxal 5-phosphate synthase | Glyceraldehyde 3-phosphate + L-Glutamine + D-Ribulose 5-phosphate ⇌ L-Glutamate + 3 H2O + H+ + Phosphate + Pyridoxal 5'-phosphate | cytosol | 4.3.3.6 | - | -
Glutamyl-tRNA synthetase | ATP + L-Glutamate + TRNA (Glu) → AMP + L-Glutamyl-tRNA(Glu) + Diphosphate | cytosol | 6.1.1.17, 6.1.1.24 | k141_34_54 or k141_35_39 | -
Glutamyl-tRNA reductase | L-Glutamyl-tRNA(Glu) + H+ + NADPH → L-Glutamate 1-semialdehyde + NADP+ + TRNA (Glu) | cytosol | 1.2.1.70 | - | -
Glutamate-1-semialdehyde aminotransferase | L-Glutamate 1-semialdehyde ⇌ 5-Amino-4-oxopentanoate | cytosol | 5.4.3.8 | - | -
Porphobilinogen synthase | 2 5-Amino-4-oxopentanoate → 2 H2O + H+ + Porphobilinogen | cytosol | 4.2.1.24 | - | -
Hydroxymethylbilane synthase | H2O + 4 Porphobilinogen → Hydroxymethylbilane + 4 Ammonium | cytosol | 2.5.1.61, 4.3.1.8 | - | -
Uroporphyrinogen-III synthase | Hydroxymethylbilane → H2O + Uroporphyrinogen III | cytosol | 4.2.1.75 | k141_112_183 | -
Uroporphyrinogen methyltransferase | 2 S-Adenosyl-L-methionine + Uroporphyrinogen III → 2 S-Adenosyl-L-homocysteine + Dihydrosirohydrochlorin + H+ | cytosol | 2.1.1.107 | k141_112_183 | -
Sirohydrochlorin dehydrogenase (NAD) | Dihydrosirohydrochlorin + NAD+ → H+ + NADH + Sirohydrochlorin | cytosol | 1.3.1.76 | k141_112_183 | -
Sirohydrochlorin ferrochelatase | Fe2+ + Sirohydrochlorin → 3 H+ + Siroheme | cytosol | 4.99.1.4 | k141_112_183 | -
Uroporphyrinogen decarboxylase (uroporphyrinogen III) | 4 H+ + Uroporphyrinogen III → 4 CO2 + Coproporphyrinogen III | cytosol | 4.1.1.37 | - | -
Coproporphyrinogen oxidase (O2 required) | Coproporphyrinogen III + 2 H+ + O2 → 2 CO2 + 2 H2O + Protoporphyrinogen IX | cytosol | 1.3.3.3 | k141_94_70 | -
Protoporphyrinogen oxidase (aerobic) | 1.5 O2 + Protoporphyrinogen IX → 3 H2O + Protoporphyrin | cytosol | 1.3.3.4 | k141_17_36 | -
Ferrochelatase | Fe2+ + Protoporphyrin → 2 H+ + Protoheme | cytosol | 4.99.1.1 | - | -
Oxygen Independent coproporphyrinogen-III oxidase | 2 S-Adenosyl-L-methionine + Coproporphyrinogen III → 2 CO2 + 2 5'-Deoxyadenosine + 2 L-Methionine + Protoporphyrinogen IX | cytosol | 1.3.98.3, 1.3.99.22 | k141_94_70 | -
5'-deoxyadenosine nuclosidase | 5'-Deoxyadenosine + H2O → 5'-deoxyribose + Adenine | cytosol | - | k141_17_67 | -
O-Phospho-4-hydroxy-L-threonine:2-oxoglutarate aminotransferase | L-Glutamate + 2-Oxo-3-hydroxy-4-phosphobutanoate ⇌ 2-Oxoglutarate + O-Phospho-4-hydroxy-L-threonine | cytosol | 2.6.1.52 | k141_30_59 | -
2-oxoglutarate decarboxylase | 2-Oxoglutarate + H+ + Thiamine diphosphate → CO2 + Succinate semialdehyde-thiamin diphosphate anion | cytosol | 4.1.1.71 | k141_41_3 | -
2-succinyl-6-hydroxy-2,4-cyclohexadiene 1-carboxylate synthase | Isochorismate + Succinate semialdehyde-thiamin diphosphate anion → 2-Succinyl-6-hydroxy-2,4-cyclohexadiene-1-carboxylate + Pyruvate + Thiamine diphosphate | cytosol | - | k141_41_3 | -
O-succinylbenzoate-CoA synthase | 2-Succinyl-6-hydroxy-2,4-cyclohexadiene-1-carboxylate → H2O + O-Succinylbenzoate | cytosol | 4.2.1.113 | - | -
O-succinylbenzoate-CoA ligase | ATP + CoA + O-Succinylbenzoate → AMP + Diphosphate + O-Succinylbenzoyl-CoA | cytosol | 6.2.1.26 | k141_38_20 | -
1,4-dihydroxy-2-napthoyl-CoA synthase | H+ + O-Succinylbenzoyl-CoA → 1,4-dihydroxy-2-napthoyl-CoA + H2O | cytosol | - | k141_41_4 | -
1,4-dihydroxy-2-napthoyl-CoA thioesterase | 1,4-dihydroxy-2-napthoyl-CoA + H2O → CoA + 1,4-Dihydroxy-2-naphthoate + H+ | cytosol | - | - | -
Naphthoate synthase | O-Succinylbenzoyl-CoA → CoA + 1,4-Dihydroxy-2-naphthoate | cytosol | 4.1.3.36 | k141_41_4 | -
Thiamin pyrophosphatase | H2O + Thiamine diphosphate → H+ + Phosphate + Thiamin monophosphate | cytosol | 3.6.1.-, 3.6.1.15 | k141_65_179 | -
Thiamine-phosphate kinase | ATP + Thiamin monophosphate → ADP + Thiamine diphosphate | cytosol | 2.7.4.16 | k141_9_32 | -
2-succinyl-5-enolpyruvyl-6-hydroxy-3-cyclohexene-1-carboxylate synthase | 2-Oxoglutarate + H+ + Isochorismate → 2-succinyl-5-enolpyruvyl-6-hydroxy-3-cyclohexene-1-carboxylate + CO2 | cytosol | 2.2.1.9 | k141_41_3 | -
2-succinyl-6-hydroxy-2,4-cyclohexadiene 1-carboxylate synthase | 2-succinyl-5-enolpyruvyl-6-hydroxy-3-cyclohexene-1-carboxylate → 2-Succinyl-6-hydroxy-2,4-cyclohexadiene-1-carboxylate + Pyruvate | cytosol | 4.2.99.20 | k141_41_3 | -
4-Hydroxy-L-threonine synthase | H2O + O-Phospho-4-hydroxy-L-threonine → 4-Hydroxy-L-threonine + Phosphate | cytosol | 4.2.3.1 | k141_100_126 | -
4-Hydroxy-L-threonine kinase | 4-Hydroxy-L-threonine + ATP → ADP + H+ + O-Phospho-4-hydroxy-L-threonine | cytosol | 2.7.1 | - | -
Pyridoxine 5-phosphate phosphatase | H2O + Pyridoxine 5'-phosphate → Phosphate + Pyridoxine | cytosol | 3.1.3.74 | k141_30_52 | -
Pyridoxine kinase | ATP + Pyridoxine → ADP + H+ + Pyridoxine 5'-phosphate | cytosol | 2.7.1.35 | k141_17_44 | -
Thiazole phosphate synthesis | ATP + L-Cysteine + 1-deoxy-D-xylulose 5-phosphate + L-Tyrosine → 4-Hydroxy-benzyl alcohol + 4-Methyl-5-(2-phosphoethyl)-thiazole + L-Alanine + AMP + CO2 + H2O + H+ + Diphosphate | cytosol | - | k141_105_15 or k141_105_20 or k141_40_71 or k141_56_6 or k141_79_40 or (k141_105_20 and k141_40_71) or (k141_105_20 and k141_79_40) or (k141_105_15 and k141_105_19 and k141_105_20) or (k141_105_13 and k141_105_15 and k141_105_19 and k141_105_20) or (k141_105_15 and k141_105_19 and k141_105_20 and k141_79_40) | -
Thiamine-phosphate diphosphorylase | 2-Methyl-4-amino-5-hydroxymethylpyrimidine diphosphate + 4-Methyl-5-(2-phosphoethyl)-thiazole + H+ → Diphosphate + Thiamin monophosphate | cytosol | 2.5.1.3 | k141_105_14 or k141_34_8 | -
8-amino-7-oxononanoate synthase | L-Alanine + H+ + Pimeloyl-CoA ⇌ 8-Amino-7-oxononanoate + CO2 + CoA | cytosol | 2.3.1.47 | k141_38_83 or k141_65_12 or k141_83_26 | -
Adenosylmethionine-8-amino-7-oxononanoate transaminase | 8-Amino-7-oxononanoate + S-Adenosyl-L-methionine ⇌ S-Adenosyl-4-methylthio-2-oxobutanoate + 7,8-Diaminononanoate | cytosol | 2.6.1.62 | k141_38_82 | -
Dethiobiotin synthase | ATP + CO2 + 7,8-Diaminononanoate → ADP + Dethiobiotin + 3 H+ + Phosphate | cytosol | 6.3.3.3 | k141_38_86 | -
Biotin synthase (ala-L producing) | L-Cysteine + Dethiobiotin ⇌ L-Alanine + Biotin + 2 H+ | cytosol | - | k141_38_81 | -
Biotin synthase | Dethiobiotin + 2 Sulfur ⇌ Biotin + Hydrogen sulfide | cytosol | 2.8.1.6 | k141_38_81 or k141_56_5 | -
Biotin synthase | S-Adenosyl-L-methionine + Dethiobiotin + Sulfur → Biotin + 5'-Deoxyadenosine + H+ + L-Methionine | cytosol | 2.8.1.6 | k141_38_81 | -
DTBTST | 2 S-Adenosyl-L-methionine + Dethiobiotin + Sulfur → Biotin + 2 5'-Deoxyadenosine + 2 L-Methionine | cytosol | - | k141_38_81 | -
Adenosyl cobinamide kinase | Adenosyl cobinamide + ATP → Adenosyl cobinamide phosphate + ADP + H+ | cytosol | 2.7.1.156 | k141_83_11 | -
S-adenosylmethione:2-demthylmenaquinole methyltransferase (menaquinone 8) | 2-Demethylmenaquinol 8 + S-Adenosyl-L-methionine → S-Adenosyl-L-homocysteine + H+ + Menaquinol 8 | cytosol | 2.1.1.163 | k141_92_69 | -
4-amino-2-methyl-5-phosphomethylpyrimidine synthetase | 5-amino-1-(5-phospho-D-ribosyl)imidazole + H2O + NAD+ → 4-Amino-2-methyl-5-phosphomethylpyrimidine + 2 Formate + 3 H+ + NADH | cytosol | - | k141_105_16 | -
Phosphomethylpyrimidine kinase | 4-Amino-2-methyl-5-phosphomethylpyrimidine + ATP → 2-Methyl-4-amino-5-hydroxymethylpyrimidine diphosphate + ADP | cytosol | 2.7.4.7 | k141_17_44 or k141_34_8 | -
Aspartate 1-decarboxylase | L-Aspartate + H+ → Beta-Alanine + CO2 | cytosol | 4.1.1.11, 4.1.1.15 | k141_126_30 or k141_38_134 | -
Pantothenate synthase | Beta-Alanine + ATP + (R)-Pantoate → AMP + H+ + (R)-Pantothenate + Diphosphate | cytosol | 6.3.2.1 | k141_38_133 | -
L-aspartate oxidase | L-Aspartate + Ubiquinone-8 → H+ + Iminoaspartate + Ubiquinol-8 | cytosol | - | k141_65_144 | -
Quinolinate synthase | Dihydroxyacetone phosphate + Iminoaspartate → 2 H2O + Phosphate + Quinolinate | cytosol | 2.5.1.72 | k141_65_177 | -
Nicotinate-nucleotide diphosphorylase (carboxylating) | 2 H+ + 5-Phospho-alpha-D-ribose 1-diphosphate + Quinolinate → CO2 + Nicotinate D-ribonucleotide + Diphosphate | cytosol | 2.4.2.19 | k141_111_53 | -
L-aspartate oxidase | L-Aspartate + Menaquinone 8 → H+ + Iminoaspartate + Menaquinol 8 | cytosol | - | k141_65_144 | -
L-aspartate oxidase | L-Aspartate + Fumarate → H+ + Iminoaspartate + Succinate | cytosol | 1.5.99 | k141_65_144 | -
L-aspartate oxidase | L-Aspartate + O2 → Hydrogen peroxide + H+ + Iminoaspartate | cytosol | 1.4.3.16 | k141_65_144 | -
6-carboxyhexanoate-CoA ligase | ATP + CoA + Pimelate → AMP + Pimeloyl-CoA + Diphosphate | cytosol | 6.2.1.14 | - | -
3,4-Dihydroxy-2-butanone-4-phosphate synthase | D-Ribulose 5-phosphate → 3,4-dihydroxy-2-butanone 4-phosphate + Formate | cytosol | 4.1.99.12 | k141_56_16 or k141_95_9 | -
Riboflavin synthase | 4-(1-D-Ribitylamino)-5-aminouracil + 3,4-dihydroxy-2-butanone 4-phosphate → 6,7-Dimethyl-8-(1-D-ribityl)lumazine + 2 H2O + Phosphate | cytosol | 2.5.1.78, 2.5.1.9 | k141_38_22 or k141_68_9 or (k141_38_22 and k141_68_9) | -
Riboflavin synthase | 2 6,7-Dimethyl-8-(1-D-ribityl)lumazine → 4-(1-D-Ribitylamino)-5-aminouracil + Riboflavin C17H20N4O6 | cytosol | 2.5.1.9 | k141_38_22 or k141_68_9 or (k141_38_22 and k141_68_9) | -
Riboflavin kinase | ATP + Riboflavin C17H20N4O6 → ADP + FMN C17H19N4O9P + H+ | cytosol | 2.7.1.26 | k141_79_114 | -
FMN adenylyltransferase | ATP + FMN C17H19N4O9P + H+ → FAD + Diphosphate | cytosol | 2.7.7.2 | k141_79_114 | -
FMN reductase | FMN C17H19N4O9P + H+ + NADH → Reduced FMN + NAD+ | cytosol | 1.5.1.-, 1.5.1.36, 1.5.1.39, 1.5.1.41, 1.5.1.42 | - | -
1-Deoxy-D-xylulose kinase | ATP + 1-deoxy-D-xylulose → ADP + 1-deoxy-D-xylulose 5-phosphate + H+ | cytosol | 2.7.1 | k141_34_41 | -
Erythrose 4-phosphate dehydrogenase | D-Erythrose 4-phosphate + H2O + NAD+ ⇌ 4-Phospho-D-erythronate + 2 H+ + NADH | cytosol | 1.2.1.72 | k141_44_13 | -
Erythronate 4-phosphate (4per) dehydrogenase | 4-Phospho-D-erythronate + NAD+ ⇌ H+ + NADH + 2-Oxo-3-hydroxy-4-phosphobutanoate | cytosol | 1.1.1.290 | k141_65_87 or k141_92_26 | -
GDP diphosphokinase | ATP + GDP → AMP + H+ + Guanosine 3',5'-bis(diphosphate) | cytosol | 2.7.6.5 | k141_29_61 or k141_38_63 | -
Guanosine-3',5'-bis(diphosphate) 3'-diphosphatase | H2O + Guanosine 3',5'-bis(diphosphate) → GDP + Diphosphate | cytosol | 3.1.7.2 | k141_29_61 or k141_92_103 | -
Glutathione oxidoreductase | Oxidized glutathione + H+ + NADPH ⇌ 2 Reduced glutathione + NADP+ | cytosol | 1.8.1.7 | k141_28_11 | -
GTP cyclohydrolase I | GTP + H2O → 2-Amino-4-hydroxy-6-(erythro-1,2,3-trihydroxypropyl)dihydropteridine triphosphate + Formate + H+ | cytosol | 3.5.4.16 | k141_109_64 | -
Dihydroneopterin triphosphate pyrophosphatase | 2-Amino-4-hydroxy-6-(erythro-1,2,3-trihydroxypropyl)dihydropteridine triphosphate + H2O → Dihydroneopterin monophosphate + H+ + Diphosphate | cytosol | 3.6.1.67 | k141_116_8 or k141_38_137 or k141_79_69 or k141_97_1 | -
Dihydroneopterin monophosphate dephosphorylase | Dihydroneopterin monophosphate + H2O → Dihydroneopterin + Phosphate | cytosol | 3.6.1.- | k141_116_8 or k141_97_1 | -
Dihydroneopterin aldolase reversible | Dihydroneopterin ⇌ 6-hydroxymethyl dihydropterin + Glycolaldehyde | cytosol | 4.1.2.25 | k141_81_38 or k141_94_54 | -
6-hydroxymethyl-dihydropterin pyrophosphokinase | 6-hydroxymethyl dihydropterin + ATP → 6-hydroxymethyl-dihydropterin pyrophosphate + AMP + H+ | cytosol | 2.7.6.3 | k141_109_14 or k141_45_73 | -
GTP cyclohydrolase II (25drapp) | GTP + 3 H2O → 2,5-Diamino-6-(ribosylamino)-4-(3H)-pyrimidinone 5'-phosphate + Formate + 2 H+ + Diphosphate | cytosol | 3.5.4.25 | k141_95_9 | -
Diaminohydroxyphosphoribosylaminopryrimidine deaminase (25drapp) | 2,5-Diamino-6-(ribosylamino)-4-(3H)-pyrimidinone 5'-phosphate + H2O + H+ → 5-Amino-6-(5'-phosphoribosylamino)uracil + Ammonium | cytosol | 3.5.4.26 | k141_17_37 | -
5-amino-6-(5-phosphoribosylamino)uracil reductase | 5-Amino-6-(5'-phosphoribosylamino)uracil + H+ + NADPH → 5-Amino-6-(5'-phosphoribitylamino)uracil + NADP+ | cytosol | 1.1.1.193 | k141_17_37 | -
Pyrimidine phosphatase | 5-Amino-6-(5'-phosphoribitylamino)uracil + H2O → 4-(1-D-Ribitylamino)-5-aminouracil + Phosphate | cytosol | 3.1.3.-, 3.1.3.104 | k141_25_8 or k141_77_5 or (k141_38_22 and k141_68_9) | -
GTP diphosphokinase | ATP + GTP → AMP + Guanosine 3'-diphosphate 5'-triphosphate + H+ | cytosol | 2.7.6.5 | k141_29_61 or k141_38_63 | -
Guanosine 3'-diphosphate 5'-triphosphate 3'-diphosphatase | Guanosine 3'-diphosphate 5'-triphosphate + H2O → GTP + Diphosphate | cytosol | 3.1.7.2 | k141_29_61 or k141_92_103 | -
Guanosine-5'-triphosphate,3'-diphosphate diphosphatase | Guanosine 3'-diphosphate 5'-triphosphate + H2O → H+ + Phosphate + Guanosine 3',5'-bis(diphosphate) | cytosol | 3.6.1.11, 3.6.1.40 | k141_116_41 | -
Hydroxyethylthiazole kinase | 4-Methyl-5-(2-hydroxyethyl)-thiazole + ATP → 4-Methyl-5-(2-phosphoethyl)-thiazole + ADP + H+ | cytosol | 2.7.1.50 | k141_105_14 or k141_109_55 or k141_56_6 | -
Hydroxymethylpyrimidine kinase (ATP) | 4-Amino-5-hydroxymethyl-2-methylpyrimidine + ATP → 4-Amino-2-methyl-5-phosphomethylpyrimidine + ADP + H+ | cytosol | 2.7.1.49 | k141_34_8 | -
Isochorismate synthase | Chorismate ⇌ Isochorismate | cytosol | 5.4.4.2 | k141_41_2 or k141_41_3 | -
3-methyl-2-oxobutanoate hydroxymethyltransferase | 3-Methyl-2-oxobutanoate + H2O + 5,10-Methylenetetrahydrofolate → 2-Dehydropantoate + 5,6,7,8-Tetrahydrofolate | cytosol | 2.1.2.11 | k141_38_47 | -
2-dehydropantoate 2-reductase | 2-Dehydropantoate + H+ + NADPH → NADP+ + (R)-Pantoate | cytosol | 1.1.1.169 | k141_92_86 | -
NAD diphosphatase | H2O + NAD+ → AMP + 2 H+ + NMN | cytosol | 3.6.1.22, 3.6.1.9 | k141_38_137 or k141_81_67 | -
Nicotinamide-nucleotide adenylyltransferase | ATP + H+ + NMN → NAD+ + Diphosphate | cytosol | 2.7.7.1, 2.7.7.18 | k141_101_31 | -
Nicotinamide-nucleotide amidase | H2O + NMN → Ammonium + Nicotinate D-ribonucleotide | cytosol | 3.5.1.42 | k141_30_19 | -
NAD kinase | ATP + NAD+ → ADP + H+ + NADP+ | cytosol | 2.7.1.23 | k141_109_50 | -
NAD synthase (nh3) | ATP + Deamino-NAD+ + Ammonium → AMP + H+ + NAD+ + Diphosphate | cytosol | 6.3.1.5, 6.3.5.1 | k141_111_63 | -
Phosphopantothenate-cysteine ligase | D-4'-Phosphopantothenate + CTP + L-Cysteine → N-((R)-4-Phosphopantothenoyl)-L-cysteine + CMP + H+ + Diphosphate | cytosol | 6.3.2.5 | k141_38_124 | -
Phosphopantothenoylcysteine decarboxylase | N-((R)-4-Phosphopantothenoyl)-L-cysteine + H+ → CO2 + Pantetheine 4'-phosphate | cytosol | 4.1.1.36 | k141_38_124 | -
Pantetheine-phosphate adenylyltransferase | ATP + H+ + Pantetheine 4'-phosphate → Dephospho-CoA + Diphosphate | cytosol | 2.7.7.3 | k141_45_15 | -
Dephospho-CoA kinase | ATP + Dephospho-CoA → ADP + CoA + H+ | cytosol | 2.7.1.24 | k141_93_60 | -
Pyridoxamine kinase | ATP + Pyridoxamine → ADP + H+ + Pyridoxamine 5'-phosphate | cytosol | 2.7.1.35 | k141_17_44 | -
Ribosylnicotinamide kinase | ATP + N Ribosylnicotinamide → ADP + H+ + NMN | cytosol | 2.7.1.22 | - | -
L threonine phosphate decarboxylase | H+ + L-Threonine O-3-phosphate → D-1-Aminopropan-2-ol O-phosphate + CO2 | cytosol | 4.1.1.81 | k141_17_59 or k141_63_12 | -
Tyrosine lyase | S-Adenosyl-L-methionine + NADPH + L-Tyrosine → P-Cresol + 5'-Deoxyadenosine + Dehydroglycine + H+ + L-Methionine + NADP+ | cytosol | 4.1.99.19 | k141_105_15 | -
Iron-sulfur cluster damage (peroxide, spontaneous) | 2 [4Fe-4S] iron-sulfur cluster + Hydrogen peroxide + 2 H+ → 2 [3Fe-4S] damaged iron-sulfur cluster + 2 Iron (Fe3+) + 2 H2O | cytosol | - | none (spontaneous) | -
Iron-sulfur cluster repair | [3Fe-4S] damaged iron-sulfur cluster + Fe2+ → [4Fe-4S] iron-sulfur cluster | cytosol | - | k141_116_52 | -

Subsystem: Cofactor and Prosthetic Group Biosynthesis